Vitamin B6 metabolism in Kineococcus radiotolerans SRS30216 = ATCC BAA-149
Subsystem of Kineococcus radiotolerans SRS30216 (ModelSEED/ProjectNotebooks), a genome-scale metabolic model of Kineococcus radiotolerans SRS30216 = ATCC BAA-149. It holds 11 reactions and 9 genes.
The model file names no subsystems; reactions are grouped by the subsystem or pathway that their identifiers have in BiGG, VMH, KEGG or MetaCyc, so a group may be only a fragment of its pathway.

1. ATP:pyridoxal 5'-phosphotransferase (rxn01807), EC 2.7.1.35
   ATP + PM <=> ADP + Pyridoxamine phosphate  (cytosol)
   Genes: peg_3609

2. Pyridoxamine-5'-phosphate:oxygen oxidoreductase (deaminating) (rxn00208), EC 1.4.3.5
   Pyridoxamine phosphate + H2O + O2 => Pyridoxal phosphate + NH3 + H2O2  (cytosol)
   Genes: peg_4785 or peg_3840

3. ATP:pyridoxal 5'-phosphotransferase (rxn00124), EC 2.7.1.35
   ATP + Pyridoxal <=> ADP + Pyridoxal phosphate  (cytosol)
   Genes: peg_3609

4. rxn05144
   L-Glutamine + Glyceraldehyde3-phosphate + D-Ribulose5-phosphate => Phosphate + 3 H2O + Pyridoxal phosphate + 2 H+ + L-Glutamate  (cytosol)
   Genes: peg_1444 or peg_1446

5. O-Phospho-4-hydroxy-L-threonine:2-oxoglutarate aminotransferase (rxn03445), EC 2.6.1.52
   4-(Phosphonooxy)-threonine + 2-Oxoglutarate <=> 2-Oxo-3-hydroxy-4-phosphobutanoate + L-Glutamate  (cytosol)
   Genes: peg_3846

6. O-Phospho-4-hydroxy-L-threonine phospho-lyase (adding water) (rxn03446), EC 4.2.3.1
   4-(Phosphonooxy)-threonine + H2O => Phosphate + H+ + 4-Hydroxy-L-threonine  (cytosol)
   Genes: peg_1174

7. NAD-dependent threonine 4-phosphate dehydrogenase (rxn03951), EC 1.1.1.262
   NAD + 4-(Phosphonooxy)-threonine <=> NADH + H+ + 2-Amino-3-oxo-4-phosphonooxybutyrate  (cytosol)
   Genes: peg_904

8. rxn05116
   H+ + 2-Amino-3-oxo-4-phosphonooxybutyrate => 3-Amino-2-oxopropyl phosphate + CO2  (cytosol)
   Genes: none (spontaneous)

9. D-erythrose 4-phosphate:NAD+ oxidoreductase (rxn01331), EC 1.2.1.72
   D-Erythrose4-phosphate + NAD + H2O <=> 4-Phosphoerythronate + NADH + 2 H+  (cytosol)
   Genes: peg_617

10. ATP:pyridoxal 5'-phosphotransferase (rxn01396), EC 2.7.1.-, 2.7.1.35
   ATP + Pyridoxol <=> ADP + Pyridoxine phosphate  (cytosol)
   Genes: peg_3609

11. Pyridoxine 5-phosphate:oxygen oxidoreductase (deaminating) (rxn00209), EC 1.4.3.5
   Pyridoxine phosphate + O2 => Pyridoxal phosphate + H2O2  (cytosol)
   Genes: peg_4785 or peg_3840